Organism: Homo sapiens
Category: Metabolite Pathway / Metabolic

Summary:
A triglyceride (TG, triacylglycerol, TAG, or triacylglyceride) is an ester derived from glycerol and three fatty acids. Triglycerides are the main constituents of body fat in humans and other animals, as well as vegetable fat. They are also present in the blood to enable the bidirectional transference of adipose fat and blood glucose from the liver, and are a major component of human skin oils. (Wikipedia) De novo biosynthesis of triglycerides is also known as the phosphatidic acid pathway, and it is mainly associated with the liver and adipose tissue. All membrane-localized enzymes are coloured dark green in the image. First, dihydroxyacetone phosphate (or glycerone phosphate) from glycolysis is used by the cytosolic enzyme glycerol-3-phosphate dehydrogenase [NAD(+)] to synthesize sn-glycerol 3-phosphate. Second, the mitochondrial outer membrane enzyme glycerol-3-phosphate acyltransferase esterifies an acyl-group to the sn-1 position of sn-glycerol 3-phosphate to form 1-acyl-sn-glycerol 3-phosphate (lysophosphatidic acid or LPA). The next three steps are localized to the endoplasmic reticulum membrane. The enzyme 1-acyl-sn-glycerol-3-phosphate acyltransferase converts LPA into phosphatidic acid (1,2-diacyl-sn-glycerol 3-phosphate) by esterifying an acyl-group to the sn-2 position of the glycerol backbone. Next, magnesium-dependent phosphatidate phosphatase catalyzes the conversion of phosphatidic acid into diacylglycerol. Last, the enzyme diacylglycerol O-acyltransferase synthesizes triacylglycerol from diacylglycerol and a fatty acyl-CoA.

Reactions and transport:
1. NADH + Dihydroxyacetone phosphate + Hydrogen Ion => NAD + Glycerol 3-phosphate; catalyst: Glycerol-3-phosphate dehydrogenase [NAD(+)], cytoplasmic (GPD1)
2. Octanoyl-CoA + Glycerol 3-phosphate => Coenzyme A + LPA(8:0/0:0); catalyst: Glycerol-3-phosphate acyltransferase 1, mitochondrial (GPAM)
3. LPA(8:0/0:0) + Isopentadecanoyl-CoA => Coenzyme A + PA(8:0/i-15:0); catalyst: 1-acyl-sn-glycerol-3-phosphate acyltransferase alpha (AGPAT1)
4. Water + PA(8:0/i-15:0) => DG(8:0/i-15:0/0:0) + Phosphate; catalyst: Phosphatidate phosphatase LPIN1 (LPIN1)
5. DG(8:0/i-15:0/0:0) + Isohexadecanoyl-CoA => Coenzyme A + TG(8:0/i-15:0/i-16:0); catalyst: Diacylglycerol O-acyltransferase 1 (DGAT1)

Linked pathways:
Glycolysis via Dihydroxyacetone phosphate

Proteins:
Glycerol-3-phosphate acyltransferase 1, mitochondrial (GPAM, Q9HCL2); Glycerol-3-phosphate dehydrogenase [NAD(+)], cytoplasmic (GPD1, P21695); 1-acyl-sn-glycerol-3-phosphate acyltransferase alpha (AGPAT1, Q99943); Diacylglycerol O-acyltransferase 1 (DGAT1, O75907); Phosphatidate phosphatase LPIN1 (LPIN1, Q14693)

Metabolites:
Coenzyme A; DG(8:0/i-15:0/0:0); Dihydroxyacetone phosphate; Glycerol 3-phosphate; Hydrogen Ion; Isohexadecanoyl-CoA; Isopentadecanoyl-CoA; LPA(8:0/0:0); NAD; NADH; Octanoyl-CoA; PA(8:0/i-15:0); Phosphate; TG(8:0/i-15:0/i-16:0); Water

References:
PMID 18238778, PMID 21873652, PMID 16214399, PMID 8944226, PMID 24549054, PMID 7772607, PMID 14702039, PMID 17974005

Pathway: De Novo Triacylglycerol Biosynthesis TG(8:0/i-15:0/i-16:0) (SMP0037625, PW038528)